Phosphatidate phosphatase (Phosphatidate phosphatase LPIN1, LPIN1, UniProt Q14693) (part 1 of 4)

Organism: Homo sapiens
Cofactors: Magnesium
EC: 3.1.3.4

Function
Plays important roles in controlling the metabolism of fatty acids at differents levels. Acts as a magnesium-dependent phosphatidate phosphatase enzyme which catalyzes the conversion of phosphatidic acid to diacylglycerol during triglyceride, phosphatidylcholine and phosphatidylethanolamine biosynthesis in the reticulum endoplasmic membrane. Acts also as a nuclear transcriptional coactivator for PPARGC1A/PPARA to modulate lipid metabolism gene expression (By similarity). Is involved in adipocyte differentiation. May also be involved in mitochondrial fission by converting phosphatidic acid to diacylglycerol (By similarity).

Reactions catalysed
1,2-Diacyl-sn-glycerol 3-phosphate + Water => Phosphate + 1,2-Diacyl-sn-glycerol
PA(16:0/16:0) + Water => DG(16:0/16:0/0:0) + Phosphate
PA(10:0/10:0) + Water => DG(10:0/10:0/0:0) + Phosphate
PA(16:0/18:0) + Water => DG(16:0/18:0/0:0) + Phosphate
PA(16:0/20:0) + Water => DG(16:0/20:0/0:0) + Phosphate
PA(16:0/16:1(9Z)) + Water => DG(16:0/16:1(9Z)/0:0) + Phosphate
PA(16:0/18:1(9Z)) + Water => DG(16:0/18:1(9Z)/0:0) + Phosphate
PA(16:0/20:1(11Z)) + Water => DG(16:0/20:1(11Z)/0:0) + Phosphate
PA(16:0/18:2(9Z,12Z)) + Water => DG(16:0/18:2(9Z,12Z)/0:0) + Phosphate
PA(16:0/20:4(5Z,8Z,11Z,14Z)) + Water => DG(16:0/20:4(5Z,8Z,11Z,14Z)/0:0) + Phosphate
PA(18:0/18:0) + Water => DG(18:0/18:0/0:0) + Phosphate
PA(18:0/20:0) + Water => DG(18:0/20:0/0:0) + Phosphate
PA(18:0/18:1(9Z)) + Water => DG(18:0/18:1(9Z)/0:0) + Phosphate
PA(18:0/20:1(11Z)) + Water => DG(18:0/20:1(11Z)/0:0) + Phosphate
PA(18:0/18:2(9Z,12Z)) + Water => DG(18:0/18:2(9Z,12Z)/0:0) + Phosphate
PA(18:0/20:4(5Z,8Z,11Z,14Z)) + Water => DG(18:0/20:4(5Z,8Z,11Z,14Z)/0:0) + Phosphate
PA(20:0/20:0) + Water => DG(20:0/20:0/0:0) + Phosphate
PA(20:0/20:1(11Z)) + Water => DG(20:0/20:1(11Z)/0:0) + Phosphate
PA(20:0/20:4(5Z,8Z,11Z,14Z)) + Water => DG(20:0/20:4(5Z,8Z,11Z,14Z)/0:0) + Phosphate
PA(16:1(9Z)/18:0) + Water => DG(16:1(9Z)/18:0/0:0) + Phosphate
PA(16:1(9Z)/20:0) + Water => DG(16:1(9Z)/20:0/0:0) + Phosphate
PA(16:1(9Z)/16:1(9Z)) + Water => DG(16:1(9Z)/16:1(9Z)/0:0) + Phosphate
PA(16:1(9Z)/18:1(9Z)) + Water => DG(16:1(9Z)/18:1(9Z)/0:0) + Phosphate
PA(16:1(9Z)/20:1(11Z)) + Water => DG(16:1(9Z)/20:1(11Z)/0:0) + Phosphate
PA(16:1(9Z)/18:2(9Z,12Z)) + Water => DG(16:1(9Z)/18:2(9Z,12Z)/0:0) + Phosphate
PA(16:1(9Z)/20:4(5Z,8Z,11Z,14Z)) + Water => DG(16:1(9Z)/20:4(5Z,8Z,11Z,14Z)/0:0) + Phosphate
PA(18:1(9Z)/20:0) + Water => DG(18:1(9Z)/20:0/0:0) + Phosphate
PA(18:1(9Z)/18:1(9Z)) + Water => DG(18:1(9Z)/18:1(9Z)/0:0) + Phosphate
PA(18:1(9Z)/20:1(11Z)) + Water => DG(18:1(9Z)/20:1(11Z)/0:0) + Phosphate
PA(18:1(9Z)/18:2(9Z,12Z)) + Water => DG(18:1(9Z)/18:2(9Z,12Z)/0:0) + Phosphate
PA(18:1(9Z)/20:4(5Z,8Z,11Z,14Z)) + Water => DG(18:1(9Z)/20:4(5Z,8Z,11Z,14Z)/0:0) + Phosphate
PA(20:1(11Z)/20:1(11Z)) + Water => DG(20:1(11Z)/20:1(11Z)/0:0) + Phosphate
PA(20:1(11Z)/20:4(5Z,8Z,11Z,14Z)) + Water => DG(20:1(11Z)/20:4(5Z,8Z,11Z,14Z)/0:0) + Phosphate
PA(18:2(9Z,12Z)/20:0) + Water => DG(18:2(9Z,12Z)/20:0/0:0) + Phosphate
PA(18:2(9Z,12Z)/20:1(11Z)) + Water => DG(18:2(9Z,12Z)/20:1(11Z)/0:0) + Phosphate
PA(18:2(9Z,12Z)/18:2(9Z,12Z)) + Water => DG(18:2(9Z,12Z)/18:2(9Z,12Z)/0:0) + Phosphate
PA(18:2(9Z,12Z)/20:4(5Z,8Z,11Z,14Z)) + Water => DG(18:2(9Z,12Z)/20:4(5Z,8Z,11Z,14Z)/0:0) + Phosphate
PA(20:4(5Z,8Z,11Z,14Z)/20:4(5Z,8Z,11Z,14Z)) + Water => DG(20:4(5Z,8Z,11Z,14Z)/20:4(5Z,8Z,11Z,14Z)/0:0) + Phosphate
PA(16:0/14:0) + Water => DG(16:0/14:0/0:0) + Phosphate
PA(16:1(9Z)/14:0) + Water => DG(16:1(9Z)/14:0/0:0) + Phosphate
PA(16:1(9Z)/16:0) + Water => DG(16:1(9Z)/16:0/0:0) + Phosphate
PA(18:0/14:0) + Water => DG(18:0/14:0/0:0) + Phosphate
PA(18:0/16:0) + Water => DG(18:0/16:0/0:0) + Phosphate
PA(18:1(11Z)/14:0) + Water => DG(18:1(11Z)/14:0/0:0) + Phosphate
PA(18:1(11Z)/16:0) + Water => DG(18:1(11Z)/16:0/0:0) + Phosphate
PA(18:1(11Z)/16:1(9Z)) + Water => DG(18:1(11Z)/16:1(9Z)/0:0) + Phosphate
PA(18:1(11Z)/18:0) + Water => DG(18:1(11Z)/18:0/0:0) + Phosphate
PA(18:1(9Z)/14:0) + Water => DG(18:1(9Z)/14:0/0:0) + Phosphate
PA(18:1(9Z)/16:0) + Water => DG(18:1(9Z)/16:0/0:0) + Phosphate
PA(18:1(9Z)/18:0) + Water => DG(18:1(9Z)/18:0/0:0) + Phosphate
PA(18:1(9Z)/18:1(11Z)) + Water => DG(18:1(9Z)/18:1(11Z)/0:0) + Phosphate
PA(18:2(9Z,12Z)/16:0) + Water => DG(18:2(9Z,12Z)/16:0/0:0) + Phosphate
PA(18:2(9Z,12Z)/14:0) + Water => DG(18:2(9Z,12Z)/14:0/0:0) + Phosphate
PA(18:2(9Z,12Z)/18:0) + Water => DG(18:2(9Z,12Z)/18:0/0:0) + Phosphate
PA(18:2(9Z,12Z)/18:1(11Z)) + Water => DG(18:2(9Z,12Z)/18:1(11Z)/0:0) + Phosphate
PA(18:2(9Z,12Z)/18:1(9Z)) + Water => DG(18:2(9Z,12Z)/18:1(9Z)/0:0) + Phosphate
PA(18:3(9Z,12Z,15Z)/14:0) + Water => DG(18:3(9Z,12Z,15Z)/14:0/0:0) + Phosphate
PA(18:3(9Z,12Z,15Z)/16:0) + Water => DG(18:3(9Z,12Z,15Z)/16:0/0:0) + Phosphate
PA(18:3(9Z,12Z,15Z)/18:0) + Water => DG(18:3(9Z,12Z,15Z)/18:0/0:0) + Phosphate
PA(18:3(9Z,12Z,15Z)/18:1(11Z)) + Water => DG(18:3(9Z,12Z,15Z)/18:1(11Z)/0:0) + Phosphate
PA(18:3(9Z,12Z,15Z)/18:1(9Z)) + Water => DG(18:3(9Z,12Z,15Z)/18:1(9Z)/0:0) + Phosphate
PA(18:3(9Z,12Z,15Z)/18:2(9Z,12Z)) + Water => DG(18:3(9Z,12Z,15Z)/18:2(9Z,12Z)/0:0) + Phosphate
PA(18:3(9Z,12Z,15Z)/18:3(9Z,12Z,15Z)) + Water => DG(18:3(9Z,12Z,15Z)/18:3(9Z,12Z,15Z)/0:0) + Phosphate
PA(18:3(9Z,12Z,15Z)/20:4(5Z,8Z,11Z,14Z)) + Water => DG(18:3(9Z,12Z,15Z)/20:4(5Z,8Z,11Z,14Z)/0:0) + Phosphate
PA(20:4(5Z,8Z,11Z,14Z)/14:0) + Water => DG(20:4(5Z,8Z,11Z,14Z)/14:0/0:0) + Phosphate
PA(20:4(5Z,8Z,11Z,14Z)/16:0) + Water => DG(20:4(5Z,8Z,11Z,14Z)/16:0/0:0) + Phosphate
PA(20:4(5Z,8Z,11Z,14Z)/18:0) + Water => DG(20:4(5Z,8Z,11Z,14Z)/18:0/0:0) + Phosphate
PA(20:4(5Z,8Z,11Z,14Z)/18:1(11Z)) + Water => DG(20:4(5Z,8Z,11Z,14Z)/18:1(11Z)/0:0) + Phosphate
PA(20:4(5Z,8Z,11Z,14Z)/18:1(9Z)) + Water => DG(20:4(5Z,8Z,11Z,14Z)/18:1(9Z)/0:0) + Phosphate
PA(20:4(5Z,8Z,11Z,14Z)/18:2(9Z,12Z)) + Water => DG(20:4(5Z,8Z,11Z,14Z)/18:2(9Z,12Z)/0:0) + Phosphate
PA(20:5(5Z,8Z,11Z,14Z,17Z)/18:1(9Z)) + Water => DG(20:5(5Z,8Z,11Z,14Z,17Z)/18:1(9Z)/0:0) + Phosphate
PA(20:5(5Z,8Z,11Z,14Z,17Z)/18:2(9Z,12Z)) + Water => DG(20:5(5Z,8Z,11Z,14Z,17Z)/18:2(9Z,12Z)/0:0) + Phosphate
PA(20:5(5Z,8Z,11Z,14Z,17Z)/18:3(9Z,12Z,15Z)) + Water => DG(20:5(5Z,8Z,11Z,14Z,17Z)/18:3(9Z,12Z,15Z)/0:0) + Phosphate
PA(22:5(7Z,10Z,13Z,16Z,19Z)/16:0) + Water => DG(22:5(7Z,10Z,13Z,16Z,19Z)/16:0/0:0) + Phosphate
PA(22:5(7Z,10Z,13Z,16Z,19Z)/18:1(9Z)) + Water => DG(22:5(7Z,10Z,13Z,16Z,19Z)/18:1(9Z)/0:0) + Phosphate
PA(22:5(7Z,10Z,13Z,16Z,19Z)/18:2(9Z,12Z)) + Water => DG(22:5(7Z,10Z,13Z,16Z,19Z)/18:2(9Z,12Z)/0:0) + Phosphate
PA(22:5(7Z,10Z,13Z,16Z,19Z)/18:3(9Z,12Z,15Z)) + Water => DG(22:5(7Z,10Z,13Z,16Z,19Z)/18:3(9Z,12Z,15Z)/0:0) + Phosphate
PA(22:5(7Z,10Z,13Z,16Z,19Z)/20:4(5Z,8Z,11Z,14Z)) + Water => DG(22:5(7Z,10Z,13Z,16Z,19Z)/20:4(5Z,8Z,11Z,14Z)/0:0) + Phosphate
PA(22:5(7Z,10Z,13Z,16Z,19Z)/20:5(5Z,8Z,11Z,14Z,17Z)) + Water => DG(22:5(7Z,10Z,13Z,16Z,19Z)/20:5(5Z,8Z,11Z,14Z,17Z)/0:0) + Phosphate
PA(22:5(7Z,10Z,13Z,16Z,19Z)/22:5(7Z,10Z,13Z,16Z,19Z)) + Water => DG(22:5(7Z,10Z,13Z,16Z,19Z)/22:5(7Z,10Z,13Z,16Z,19Z)/0:0) + Phosphate
PA(22:6(4Z,7Z,10Z,13Z,16Z,19Z)/16:1(9Z)) + Water => DG(22:6(4Z,7Z,10Z,13Z,16Z,19Z)/16:1(9Z)/0:0) + Phosphate
PA(22:6(4Z,7Z,10Z,13Z,16Z,19Z)/18:0) + Water => DG(22:6(4Z,7Z,10Z,13Z,16Z,19Z)/18:0/0:0) + Phosphate
PA(22:6(4Z,7Z,10Z,13Z,16Z,19Z)/18:2(9Z,12Z)) + Water => DG(22:6(4Z,7Z,10Z,13Z,16Z,19Z)/18:2(9Z,12Z)/0:0) + Phosphate
PA(22:6(4Z,7Z,10Z,13Z,16Z,19Z)/18:3(9Z,12Z,15Z)) + Water => DG(22:6(4Z,7Z,10Z,13Z,16Z,19Z)/18:3(9Z,12Z,15Z)/0:0) + Phosphate
PA(22:6(4Z,7Z,10Z,13Z,16Z,19Z)/20:4(5Z,8Z,11Z,14Z)) + Water => DG(22:6(4Z,7Z,10Z,13Z,16Z,19Z)/20:4(5Z,8Z,11Z,14Z)/0:0) + Phosphate
PA(22:6(4Z,7Z,10Z,13Z,16Z,19Z)/20:5(5Z,8Z,11Z,14Z,17Z)) + Water => DG(22:6(4Z,7Z,10Z,13Z,16Z,19Z)/20:5(5Z,8Z,11Z,14Z,17Z)/0:0) + Phosphate
PA(22:6(4Z,7Z,10Z,13Z,16Z,19Z)/22:5(7Z,10Z,13Z,16Z,19Z)) + Water => DG(22:6(4Z,7Z,10Z,13Z,16Z,19Z)/22:5(7Z,10Z,13Z,16Z,19Z)/0:0) + Phosphate
PA(22:6(4Z,7Z,10Z,13Z,16Z,19Z)/22:6(4Z,7Z,10Z,13Z,16Z,19Z)) + Water => DG(22:6(4Z,7Z,10Z,13Z,16Z,19Z)/22:6(4Z,7Z,10Z,13Z,16Z,19Z)/0:0) + Phosphate
PA(8:0/8:0) + Water => DG(8:0/8:0/0:0) + Phosphate
PA(12:0/12:0) + Water => DG(12:0/12:0/0:0) + Phosphate
PA(15:0/16:0) + Water => DG(15:0/16:0/0:0) + Phosphate
PA(15:0/18:0) + Water => DG(15:0/18:0/0:0) + Phosphate
PA(15:0/18:1(9Z)) + Water => DG(15:0/18:1(9Z)/0:0) + Phosphate
PA(15:0/18:2(9Z,12Z)) + Water => DG(15:0/18:2(9Z,12Z)/0:0) + Phosphate
PA(15:0/20:0) + Water => DG(15:0/20:0/0:0) + Phosphate
PA(15:0/20:1(11Z)) + Water => DG(15:0/20:1(11Z)/0:0) + Phosphate
PA(14:0/14:0) + Water => DG(14:0/14:0/0:0) + Phosphate
PA(14:0/15:0) + Water => DG(14:0/15:0/0:0) + Phosphate
PA(14:0/16:0) + Water => DG(14:0/16:0/0:0) + Phosphate
PA(14:0/18:0) + Water => DG(14:0/18:0/0:0) + Phosphate
PA(14:0/20:0) + Water => DG(14:0/20:0/0:0) + Phosphate
PA(14:0/22:0) + Water => DG(14:0/22:0/0:0) + Phosphate
PA(14:0/24:0) + Water => DG(14:0/24:0/0:0) + Phosphate
PA(14:0/14:1(9Z)) + Water => DG(14:0/14:1(9Z)/0:0) + Phosphate
PA(14:0/16:1(9Z)) + Water => DG(14:0/16:1(9Z)/0:0) + Phosphate
PA(14:0/18:1(11Z)) + Water => DG(14:0/18:1(11Z)/0:0) + Phosphate
PA(14:0/18:1(9Z)) + Water => DG(14:0/18:1(9Z)/0:0) + Phosphate
PA(14:0/20:1(11Z)) + Water => DG(14:0/20:1(11Z)/0:0) + Phosphate
PA(14:0/20:3(5Z,8Z,11Z)) + Water => DG(14:0/20:3(5Z,8Z,11Z)/0:0) + Phosphate
PA(14:0/22:1(13Z)) + Water => DG(14:0/22:1(13Z)/0:0) + Phosphate
PA(14:0/24:1(15Z)) + Water => DG(14:0/24:1(15Z)/0:0) + Phosphate
PA(14:0/18:2(9Z,12Z)) + Water => DG(14:0/18:2(9Z,12Z)/0:0) + Phosphate
PA(14:0/18:3(6Z,9Z,12Z)) + Water => DG(14:0/18:3(6Z,9Z,12Z)/0:0) + Phosphate
PA(14:0/20:4(5Z,8Z,11Z,14Z)) + Water => DG(14:0/20:4(5Z,8Z,11Z,14Z)/0:0) + Phosphate
PA(14:0/22:2(13Z,16Z)) + Water => DG(14:0/22:2(13Z,16Z)/0:0) + Phosphate
PA(14:0/22:4(7Z,10Z,13Z,16Z)) + Water => DG(14:0/22:4(7Z,10Z,13Z,16Z)/0:0) + Phosphate
PA(14:0/22:5(4Z,7Z,10Z,13Z,16Z)) + Water => DG(14:0/22:5(4Z,7Z,10Z,13Z,16Z)/0:0) + Phosphate
PA(14:0/18:3(9Z,12Z,15Z)) + Water => DG(14:0/18:3(9Z,12Z,15Z)/0:0) + Phosphate
PA(14:0/18:4(6Z,9Z,12Z,15Z)) + Water => DG(14:0/18:4(6Z,9Z,12Z,15Z)/0:0) + Phosphate
PA(14:0/20:4(8Z,11Z,14Z,17Z)) + Water => DG(14:0/20:4(8Z,11Z,14Z,17Z)/0:0) + Phosphate
PA(14:0/20:5(5Z,8Z,11Z,14Z,17Z)) + Water => DG(14:0/20:5(5Z,8Z,11Z,14Z,17Z)/0:0) + Phosphate
PA(14:0/22:5(7Z,10Z,13Z,16Z,19Z)) + Water => DG(14:0/22:5(7Z,10Z,13Z,16Z,19Z)/0:0) + Phosphate
PA(14:0/22:6(4Z,7Z,10Z,13Z,16Z,19Z)) + Water => DG(14:0/22:6(4Z,7Z,10Z,13Z,16Z,19Z)/0:0) + Phosphate
PA(15:0/14:0) + Water => DG(15:0/14:0/0:0) + Phosphate
PA(15:0/15:0) + Water => DG(15:0/15:0/0:0) + Phosphate
PA(15:0/22:0) + Water => DG(15:0/22:0/0:0) + Phosphate
PA(15:0/24:0) + Water => DG(15:0/24:0/0:0) + Phosphate
PA(15:0/14:1(9Z)) + Water => DG(15:0/14:1(9Z)/0:0) + Phosphate
PA(15:0/16:1(9Z)) + Water => DG(15:0/16:1(9Z)/0:0) + Phosphate
PA(15:0/18:1(11Z)) + Water => DG(15:0/18:1(11Z)/0:0) + Phosphate
PA(15:0/20:3(5Z,8Z,11Z)) + Water => DG(15:0/20:3(5Z,8Z,11Z)/0:0) + Phosphate
PA(15:0/22:1(13Z)) + Water => DG(15:0/22:1(13Z)/0:0) + Phosphate
PA(15:0/24:1(15Z)) + Water => DG(15:0/24:1(15Z)/0:0) + Phosphate
PA(15:0/18:3(6Z,9Z,12Z)) + Water => DG(15:0/18:3(6Z,9Z,12Z)/0:0) + Phosphate
PA(15:0/20:4(5Z,8Z,11Z,14Z)) + Water => DG(15:0/20:4(5Z,8Z,11Z,14Z)/0:0) + Phosphate
PA(15:0/22:2(13Z,16Z)) + Water => DG(15:0/22:2(13Z,16Z)/0:0) + Phosphate
PA(15:0/22:4(7Z,10Z,13Z,16Z)) + Water => DG(15:0/22:4(7Z,10Z,13Z,16Z)/0:0) + Phosphate
PA(15:0/22:5(4Z,7Z,10Z,13Z,16Z)) + Water => DG(15:0/22:5(4Z,7Z,10Z,13Z,16Z)/0:0) + Phosphate
PA(15:0/18:3(9Z,12Z,15Z)) + Water => DG(15:0/18:3(9Z,12Z,15Z)/0:0) + Phosphate
PA(15:0/18:4(6Z,9Z,12Z,15Z)) + Water => DG(15:0/18:4(6Z,9Z,12Z,15Z)/0:0) + Phosphate
PA(15:0/20:4(8Z,11Z,14Z,17Z)) + Water => DG(15:0/20:4(8Z,11Z,14Z,17Z)/0:0) + Phosphate
PA(15:0/20:5(5Z,8Z,11Z,14Z,17Z)) + Water => DG(15:0/20:5(5Z,8Z,11Z,14Z,17Z)/0:0) + Phosphate
PA(15:0/22:5(7Z,10Z,13Z,16Z,19Z)) + Water => DG(15:0/22:5(7Z,10Z,13Z,16Z,19Z)/0:0) + Phosphate
PA(15:0/22:6(4Z,7Z,10Z,13Z,16Z,19Z)) + Water => DG(15:0/22:6(4Z,7Z,10Z,13Z,16Z,19Z)/0:0) + Phosphate
PA(16:0/15:0) + Water => DG(16:0/15:0/0:0) + Phosphate
PA(16:0/22:0) + Water => DG(16:0/22:0/0:0) + Phosphate
PA(16:0/24:0) + Water => DG(16:0/24:0/0:0) + Phosphate
PA(16:0/14:1(9Z)) + Water => DG(16:0/14:1(9Z)/0:0) + Phosphate
PA(16:0/18:1(11Z)) + Water => DG(16:0/18:1(11Z)/0:0) + Phosphate
PA(16:0/20:3(5Z,8Z,11Z)) + Water => DG(16:0/20:3(5Z,8Z,11Z)/0:0) + Phosphate
PA(16:0/22:1(13Z)) + Water => DG(16:0/22:1(13Z)/0:0) + Phosphate
PA(16:0/24:1(15Z)) + Water => DG(16:0/24:1(15Z)/0:0) + Phosphate
PA(16:0/18:3(6Z,9Z,12Z)) + Water => DG(16:0/18:3(6Z,9Z,12Z)/0:0) + Phosphate
PA(16:0/22:2(13Z,16Z)) + Water => DG(16:0/22:2(13Z,16Z)/0:0) + Phosphate
PA(16:0/22:4(7Z,10Z,13Z,16Z)) + Water => DG(16:0/22:4(7Z,10Z,13Z,16Z)/0:0) + Phosphate
PA(16:0/22:5(4Z,7Z,10Z,13Z,16Z)) + Water => DG(16:0/22:5(4Z,7Z,10Z,13Z,16Z)/0:0) + Phosphate
PA(16:0/18:3(9Z,12Z,15Z)) + Water => DG(16:0/18:3(9Z,12Z,15Z)/0:0) + Phosphate
PA(16:0/18:4(6Z,9Z,12Z,15Z)) + Water => DG(16:0/18:4(6Z,9Z,12Z,15Z)/0:0) + Phosphate
PA(16:0/20:4(8Z,11Z,14Z,17Z)) + Water => DG(16:0/20:4(8Z,11Z,14Z,17Z)/0:0) + Phosphate
PA(16:0/20:5(5Z,8Z,11Z,14Z,17Z)) + Water => DG(16:0/20:5(5Z,8Z,11Z,14Z,17Z)/0:0) + Phosphate
PA(16:0/22:5(7Z,10Z,13Z,16Z,19Z)) + Water => DG(16:0/22:5(7Z,10Z,13Z,16Z,19Z)/0:0) + Phosphate
PA(16:0/22:6(4Z,7Z,10Z,13Z,16Z,19Z)) + Water => DG(16:0/22:6(4Z,7Z,10Z,13Z,16Z,19Z)/0:0) + Phosphate
PA(18:0/15:0) + Water => DG(18:0/15:0/0:0) + Phosphate
PA(18:0/22:0) + Water => DG(18:0/22:0/0:0) + Phosphate
PA(18:0/24:0) + Water => DG(18:0/24:0/0:0) + Phosphate
PA(18:0/14:1(9Z)) + Water => DG(18:0/14:1(9Z)/0:0) + Phosphate
PA(18:0/16:1(9Z)) + Water => DG(18:0/16:1(9Z)/0:0) + Phosphate
PA(18:0/18:1(11Z)) + Water => DG(18:0/18:1(11Z)/0:0) + Phosphate
PA(18:0/20:3(5Z,8Z,11Z)) + Water => DG(18:0/20:3(5Z,8Z,11Z)/0:0) + Phosphate
PA(18:0/22:1(13Z)) + Water => DG(18:0/22:1(13Z)/0:0) + Phosphate
PA(18:0/24:1(15Z)) + Water => DG(18:0/24:1(15Z)/0:0) + Phosphate
PA(18:0/18:3(6Z,9Z,12Z)) + Water => DG(18:0/18:3(6Z,9Z,12Z)/0:0) + Phosphate
PA(18:0/22:2(13Z,16Z)) + Water => DG(18:0/22:2(13Z,16Z)/0:0) + Phosphate
PA(18:0/22:4(7Z,10Z,13Z,16Z)) + Water => DG(18:0/22:4(7Z,10Z,13Z,16Z)/0:0) + Phosphate
PA(18:0/22:5(4Z,7Z,10Z,13Z,16Z)) + Water => DG(18:0/22:5(4Z,7Z,10Z,13Z,16Z)/0:0) + Phosphate
PA(18:0/18:3(9Z,12Z,15Z)) + Water => DG(18:0/18:3(9Z,12Z,15Z)/0:0) + Phosphate
PA(18:0/18:4(6Z,9Z,12Z,15Z)) + Water => DG(18:0/18:4(6Z,9Z,12Z,15Z)/0:0) + Phosphate
PA(18:0/20:4(8Z,11Z,14Z,17Z)) + Water => DG(18:0/20:4(8Z,11Z,14Z,17Z)/0:0) + Phosphate
PA(18:0/20:5(5Z,8Z,11Z,14Z,17Z)) + Water => DG(18:0/20:5(5Z,8Z,11Z,14Z,17Z)/0:0) + Phosphate
PA(18:0/22:5(7Z,10Z,13Z,16Z,19Z)) + Water => DG(18:0/22:5(7Z,10Z,13Z,16Z,19Z)/0:0) + Phosphate
PA(18:0/22:6(4Z,7Z,10Z,13Z,16Z,19Z)) + Water => DG(18:0/22:6(4Z,7Z,10Z,13Z,16Z,19Z)/0:0) + Phosphate
PA(20:0/14:0) + Water => DG(20:0/14:0/0:0) + Phosphate
PA(20:0/15:0) + Water => DG(20:0/15:0/0:0) + Phosphate
PA(20:0/16:0) + Water => DG(20:0/16:0/0:0) + Phosphate
PA(20:0/18:0) + Water => DG(20:0/18:0/0:0) + Phosphate
PA(20:0/22:0) + Water => DG(20:0/22:0/0:0) + Phosphate
PA(20:0/24:0) + Water => DG(20:0/24:0/0:0) + Phosphate
PA(20:0/14:1(9Z)) + Water => DG(20:0/14:1(9Z)/0:0) + Phosphate
PA(20:0/16:1(9Z)) + Water => DG(20:0/16:1(9Z)/0:0) + Phosphate
PA(20:0/18:1(11Z)) + Water => DG(20:0/18:1(11Z)/0:0) + Phosphate
PA(20:0/18:1(9Z)) + Water => DG(20:0/18:1(9Z)/0:0) + Phosphate
PA(20:0/20:3(5Z,8Z,11Z)) + Water => DG(20:0/20:3(5Z,8Z,11Z)/0:0) + Phosphate
PA(20:0/22:1(13Z)) + Water => DG(20:0/22:1(13Z)/0:0) + Phosphate
PA(20:0/24:1(15Z)) + Water => DG(20:0/24:1(15Z)/0:0) + Phosphate
PA(20:0/18:2(9Z,12Z)) + Water => DG(20:0/18:2(9Z,12Z)/0:0) + Phosphate
PA(20:0/18:3(6Z,9Z,12Z)) + Water => DG(20:0/18:3(6Z,9Z,12Z)/0:0) + Phosphate
PA(20:0/22:2(13Z,16Z)) + Water => DG(20:0/22:2(13Z,16Z)/0:0) + Phosphate
PA(20:0/22:4(7Z,10Z,13Z,16Z)) + Water => DG(20:0/22:4(7Z,10Z,13Z,16Z)/0:0) + Phosphate
PA(20:0/22:5(4Z,7Z,10Z,13Z,16Z)) + Water => DG(20:0/22:5(4Z,7Z,10Z,13Z,16Z)/0:0) + Phosphate
PA(20:0/18:3(9Z,12Z,15Z)) + Water => DG(20:0/18:3(9Z,12Z,15Z)/0:0) + Phosphate
PA(20:0/18:4(6Z,9Z,12Z,15Z)) + Water => DG(20:0/18:4(6Z,9Z,12Z,15Z)/0:0) + Phosphate
PA(20:0/20:4(8Z,11Z,14Z,17Z)) + Water => DG(20:0/20:4(8Z,11Z,14Z,17Z)/0:0) + Phosphate
PA(20:0/20:5(5Z,8Z,11Z,14Z,17Z)) + Water => DG(20:0/20:5(5Z,8Z,11Z,14Z,17Z)/0:0) + Phosphate
PA(20:0/22:5(7Z,10Z,13Z,16Z,19Z)) + Water => DG(20:0/22:5(7Z,10Z,13Z,16Z,19Z)/0:0) + Phosphate
PA(20:0/22:6(4Z,7Z,10Z,13Z,16Z,19Z)) + Water => DG(20:0/22:6(4Z,7Z,10Z,13Z,16Z,19Z)/0:0) + Phosphate
PA(22:0/14:0) + Water => DG(22:0/14:0/0:0) + Phosphate
PA(22:0/15:0) + Water => DG(22:0/15:0/0:0) + Phosphate
PA(22:0/16:0) + Water => DG(22:0/16:0/0:0) + Phosphate
PA(22:0/18:0) + Water => DG(22:0/18:0/0:0) + Phosphate
PA(22:0/20:0) + Water => DG(22:0/20:0/0:0) + Phosphate
PA(22:0/22:0) + Water => DG(22:0/22:0/0:0) + Phosphate
PA(22:0/24:0) + Water => DG(22:0/24:0/0:0) + Phosphate
PA(22:0/14:1(9Z)) + Water => DG(22:0/14:1(9Z)/0:0) + Phosphate
PA(22:0/16:1(9Z)) + Water => DG(22:0/16:1(9Z)/0:0) + Phosphate
PA(22:0/18:1(11Z)) + Water => DG(22:0/18:1(11Z)/0:0) + Phosphate
PA(22:0/18:1(9Z)) + Water => DG(22:0/18:1(9Z)/0:0) + Phosphate
PA(22:0/20:1(11Z)) + Water => DG(22:0/20:1(11Z)/0:0) + Phosphate
PA(22:0/20:3(5Z,8Z,11Z)) + Water => DG(22:0/20:3(5Z,8Z,11Z)/0:0) + Phosphate
PA(22:0/22:1(13Z)) + Water => DG(22:0/22:1(13Z)/0:0) + Phosphate
PA(22:0/24:1(15Z)) + Water => DG(22:0/24:1(15Z)/0:0) + Phosphate
PA(22:0/18:2(9Z,12Z)) + Water => DG(22:0/18:2(9Z,12Z)/0:0) + Phosphate
PA(22:0/18:3(6Z,9Z,12Z)) + Water => DG(22:0/18:3(6Z,9Z,12Z)/0:0) + Phosphate
PA(22:0/20:4(5Z,8Z,11Z,14Z)) + Water => DG(22:0/20:4(5Z,8Z,11Z,14Z)/0:0) + Phosphate
PA(22:0/22:2(13Z,16Z)) + Water => DG(22:0/22:2(13Z,16Z)/0:0) + Phosphate
PA(22:0/22:4(7Z,10Z,13Z,16Z)) + Water => DG(22:0/22:4(7Z,10Z,13Z,16Z)/0:0) + Phosphate
PA(22:0/22:5(4Z,7Z,10Z,13Z,16Z)) + Water => DG(22:0/22:5(4Z,7Z,10Z,13Z,16Z)/0:0) + Phosphate
PA(22:0/18:3(9Z,12Z,15Z)) + Water => DG(22:0/18:3(9Z,12Z,15Z)/0:0) + Phosphate
PA(22:0/18:4(6Z,9Z,12Z,15Z)) + Water => DG(22:0/18:4(6Z,9Z,12Z,15Z)/0:0) + Phosphate
PA(22:0/20:4(8Z,11Z,14Z,17Z)) + Water => DG(22:0/20:4(8Z,11Z,14Z,17Z)/0:0) + Phosphate
PA(22:0/20:5(5Z,8Z,11Z,14Z,17Z)) + Water => DG(22:0/20:5(5Z,8Z,11Z,14Z,17Z)/0:0) + Phosphate
PA(22:0/22:5(7Z,10Z,13Z,16Z,19Z)) + Water => DG(22:0/22:5(7Z,10Z,13Z,16Z,19Z)/0:0) + Phosphate
PA(22:0/22:6(4Z,7Z,10Z,13Z,16Z,19Z)) + Water => DG(22:0/22:6(4Z,7Z,10Z,13Z,16Z,19Z)/0:0) + Phosphate
PA(24:0/14:0) + Water => DG(24:0/14:0/0:0) + Phosphate
PA(24:0/15:0) + Water => DG(24:0/15:0/0:0) + Phosphate
PA(24:0/16:0) + Water => DG(24:0/16:0/0:0) + Phosphate
PA(24:0/18:0) + Water => DG(24:0/18:0/0:0) + Phosphate
PA(24:0/20:0) + Water => DG(24:0/20:0/0:0) + Phosphate
PA(24:0/22:0) + Water => DG(24:0/22:0/0:0) + Phosphate
PA(24:0/24:0) + Water => DG(24:0/24:0/0:0) + Phosphate
PA(24:0/14:1(9Z)) + Water => DG(24:0/14:1(9Z)/0:0) + Phosphate
PA(24:0/16:1(9Z)) + Water => DG(24:0/16:1(9Z)/0:0) + Phosphate
PA(24:0/18:1(11Z)) + Water => DG(24:0/18:1(11Z)/0:0) + Phosphate
PA(24:0/18:1(9Z)) + Water => DG(24:0/18:1(9Z)/0:0) + Phosphate
PA(24:0/20:1(11Z)) + Water => DG(24:0/20:1(11Z)/0:0) + Phosphate
PA(24:0/20:3(5Z,8Z,11Z)) + Water => DG(24:0/20:3(5Z,8Z,11Z)/0:0) + Phosphate
PA(24:0/22:1(13Z)) + Water => DG(24:0/22:1(13Z)/0:0) + Phosphate
PA(24:0/24:1(15Z)) + Water => DG(24:0/24:1(15Z)/0:0) + Phosphate
PA(24:0/18:2(9Z,12Z)) + Water => DG(24:0/18:2(9Z,12Z)/0:0) + Phosphate
PA(24:0/18:3(6Z,9Z,12Z)) + Water => DG(24:0/18:3(6Z,9Z,12Z)/0:0) + Phosphate
PA(24:0/20:4(5Z,8Z,11Z,14Z)) + Water => DG(24:0/20:4(5Z,8Z,11Z,14Z)/0:0) + Phosphate
PA(24:0/22:2(13Z,16Z)) + Water => DG(24:0/22:2(13Z,16Z)/0:0) + Phosphate
PA(24:0/22:4(7Z,10Z,13Z,16Z)) + Water => DG(24:0/22:4(7Z,10Z,13Z,16Z)/0:0) + Phosphate
PA(24:0/22:5(4Z,7Z,10Z,13Z,16Z)) + Water => DG(24:0/22:5(4Z,7Z,10Z,13Z,16Z)/0:0) + Phosphate
PA(24:0/18:3(9Z,12Z,15Z)) + Water => DG(24:0/18:3(9Z,12Z,15Z)/0:0) + Phosphate
PA(24:0/18:4(6Z,9Z,12Z,15Z)) + Water => DG(24:0/18:4(6Z,9Z,12Z,15Z)/0:0) + Phosphate
PA(24:0/20:4(8Z,11Z,14Z,17Z)) + Water => DG(24:0/20:4(8Z,11Z,14Z,17Z)/0:0) + Phosphate
PA(24:0/20:5(5Z,8Z,11Z,14Z,17Z)) + Water => DG(24:0/20:5(5Z,8Z,11Z,14Z,17Z)/0:0) + Phosphate
PA(24:0/22:5(7Z,10Z,13Z,16Z,19Z)) + Water => DG(24:0/22:5(7Z,10Z,13Z,16Z,19Z)/0:0) + Phosphate
PA(24:0/22:6(4Z,7Z,10Z,13Z,16Z,19Z)) + Water => DG(24:0/22:6(4Z,7Z,10Z,13Z,16Z,19Z)/0:0) + Phosphate
PA(14:1(9Z)/14:0) + Water => DG(14:1(9Z)/14:0/0:0) + Phosphate
PA(14:1(9Z)/15:0) + Water => DG(14:1(9Z)/15:0/0:0) + Phosphate
PA(14:1(9Z)/16:0) + Water => DG(14:1(9Z)/16:0/0:0) + Phosphate
PA(14:1(9Z)/18:0) + Water => DG(14:1(9Z)/18:0/0:0) + Phosphate
PA(14:1(9Z)/20:0) + Water => DG(14:1(9Z)/20:0/0:0) + Phosphate
PA(14:1(9Z)/22:0) + Water => DG(14:1(9Z)/22:0/0:0) + Phosphate
PA(14:1(9Z)/24:0) + Water => DG(14:1(9Z)/24:0/0:0) + Phosphate
PA(14:1(9Z)/14:1(9Z)) + Water => DG(14:1(9Z)/14:1(9Z)/0:0) + Phosphate
PA(14:1(9Z)/16:1(9Z)) + Water => DG(14:1(9Z)/16:1(9Z)/0:0) + Phosphate
PA(14:1(9Z)/18:1(11Z)) + Water => DG(14:1(9Z)/18:1(11Z)/0:0) + Phosphate
PA(14:1(9Z)/18:1(9Z)) + Water => DG(14:1(9Z)/18:1(9Z)/0:0) + Phosphate
PA(14:1(9Z)/20:1(11Z)) + Water => DG(14:1(9Z)/20:1(11Z)/0:0) + Phosphate
PA(14:1(9Z)/20:3(5Z,8Z,11Z)) + Water => DG(14:1(9Z)/20:3(5Z,8Z,11Z)/0:0) + Phosphate
PA(14:1(9Z)/22:1(13Z)) + Water => DG(14:1(9Z)/22:1(13Z)/0:0) + Phosphate
PA(14:1(9Z)/24:1(15Z)) + Water => DG(14:1(9Z)/24:1(15Z)/0:0) + Phosphate
PA(14:1(9Z)/18:2(9Z,12Z)) + Water => DG(14:1(9Z)/18:2(9Z,12Z)/0:0) + Phosphate
PA(14:1(9Z)/18:3(6Z,9Z,12Z)) + Water => DG(14:1(9Z)/18:3(6Z,9Z,12Z)/0:0) + Phosphate
PA(14:1(9Z)/20:4(5Z,8Z,11Z,14Z)) + Water => DG(14:1(9Z)/20:4(5Z,8Z,11Z,14Z)/0:0) + Phosphate
PA(14:1(9Z)/22:2(13Z,16Z)) + Water => DG(14:1(9Z)/22:2(13Z,16Z)/0:0) + Phosphate
PA(14:1(9Z)/22:4(7Z,10Z,13Z,16Z)) + Water => DG(14:1(9Z)/22:4(7Z,10Z,13Z,16Z)/0:0) + Phosphate
PA(14:1(9Z)/22:5(4Z,7Z,10Z,13Z,16Z)) + Water => DG(14:1(9Z)/22:5(4Z,7Z,10Z,13Z,16Z)/0:0) + Phosphate
PA(14:1(9Z)/18:3(9Z,12Z,15Z)) + Water => DG(14:1(9Z)/18:3(9Z,12Z,15Z)/0:0) + Phosphate
PA(14:1(9Z)/18:4(6Z,9Z,12Z,15Z)) + Water => DG(14:1(9Z)/18:4(6Z,9Z,12Z,15Z)/0:0) + Phosphate
PA(14:1(9Z)/20:4(8Z,11Z,14Z,17Z)) + Water => DG(14:1(9Z)/20:4(8Z,11Z,14Z,17Z)/0:0) + Phosphate
PA(14:1(9Z)/20:5(5Z,8Z,11Z,14Z,17Z)) + Water => DG(14:1(9Z)/20:5(5Z,8Z,11Z,14Z,17Z)/0:0) + Phosphate
PA(14:1(9Z)/22:5(7Z,10Z,13Z,16Z,19Z)) + Water => DG(14:1(9Z)/22:5(7Z,10Z,13Z,16Z,19Z)/0:0) + Phosphate
PA(14:1(9Z)/22:6(4Z,7Z,10Z,13Z,16Z,19Z)) + Water => DG(14:1(9Z)/22:6(4Z,7Z,10Z,13Z,16Z,19Z)/0:0) + Phosphate
PA(16:1(9Z)/15:0) + Water => DG(16:1(9Z)/15:0/0:0) + Phosphate
PA(16:1(9Z)/22:0) + Water => DG(16:1(9Z)/22:0/0:0) + Phosphate
PA(16:1(9Z)/24:0) + Water => DG(16:1(9Z)/24:0/0:0) + Phosphate
PA(16:1(9Z)/14:1(9Z)) + Water => DG(16:1(9Z)/14:1(9Z)/0:0) + Phosphate
PA(16:1(9Z)/18:1(11Z)) + Water => DG(16:1(9Z)/18:1(11Z)/0:0) + Phosphate
PA(16:1(9Z)/20:3(5Z,8Z,11Z)) + Water => DG(16:1(9Z)/20:3(5Z,8Z,11Z)/0:0) + Phosphate
PA(16:1(9Z)/22:1(13Z)) + Water => DG(16:1(9Z)/22:1(13Z)/0:0) + Phosphate
PA(16:1(9Z)/24:1(15Z)) + Water => DG(16:1(9Z)/24:1(15Z)/0:0) + Phosphate
PA(16:1(9Z)/18:3(6Z,9Z,12Z)) + Water => DG(16:1(9Z)/18:3(6Z,9Z,12Z)/0:0) + Phosphate
PA(16:1(9Z)/22:2(13Z,16Z)) + Water => DG(16:1(9Z)/22:2(13Z,16Z)/0:0) + Phosphate
PA(16:1(9Z)/22:4(7Z,10Z,13Z,16Z)) + Water => DG(16:1(9Z)/22:4(7Z,10Z,13Z,16Z)/0:0) + Phosphate
PA(16:1(9Z)/22:5(4Z,7Z,10Z,13Z,16Z)) + Water => DG(16:1(9Z)/22:5(4Z,7Z,10Z,13Z,16Z)/0:0) + Phosphate
PA(16:1(9Z)/18:3(9Z,12Z,15Z)) + Water => DG(16:1(9Z)/18:3(9Z,12Z,15Z)/0:0) + Phosphate
PA(16:1(9Z)/18:4(6Z,9Z,12Z,15Z)) + Water => DG(16:1(9Z)/18:4(6Z,9Z,12Z,15Z)/0:0) + Phosphate
PA(16:1(9Z)/20:4(8Z,11Z,14Z,17Z)) + Water => DG(16:1(9Z)/20:4(8Z,11Z,14Z,17Z)/0:0) + Phosphate
PA(16:1(9Z)/20:5(5Z,8Z,11Z,14Z,17Z)) + Water => DG(16:1(9Z)/20:5(5Z,8Z,11Z,14Z,17Z)/0:0) + Phosphate
PA(16:1(9Z)/22:5(7Z,10Z,13Z,16Z,19Z)) + Water => DG(16:1(9Z)/22:5(7Z,10Z,13Z,16Z,19Z)/0:0) + Phosphate